Murein Biosynthesis in an organism or community that the file does not name
Subsystem of S_flexneri (behzadk/ParaGEM), a genome-scale metabolic model of an organism or community that the file does not name. It holds 12 reactions and 7 genes.
The model file names no subsystems; reactions are grouped by the subsystem or pathway that their identifiers have in BiGG, VMH, KEGG or MetaCyc, so a group may be only a fragment of its pathway.

1. Murein D,D-carboxypeptidase (murein5p3p) (periplasm), EC 3.4.16.4
   H2O + Two linked disacharide pentapeptide and tripeptide murein units (uncrosslinked, middle of chain) -> D-Alanine + Two linked disacharide tetrapeptide and tripeptide murein units (uncrosslinked, middle of chain)  (periplasm)
   Genes: AAP16156_1 or AAP18502_1

2. Murein L,D-carboxypeptidase (murein4p3p) (periplasm), EC 3.4.17.13
   H2O + Two linked disacharide tetrapeptide and tripeptide murein units (uncrosslinked, middle of chain) -> D-Alanine + Two linked disacharide tripeptide murein units (uncrosslinked, middle of chain)  (periplasm)

3. Murein polymerizing transglycosylase
   2 Undecaprenyl-diphospho-N-acetylmuramoyl-(N-acetylglucosamine)-L-ala-D-glu-meso-2,6-diaminopimeloyl-D-ala-D-ala [cytosol] -> 2 H+ [cytosol] + 2 Undecaprenyl diphosphate [cytosol] + Two linked disacharide pentapeptide murein units (uncrosslinked, middle of chain) [periplasm]
   Genes: AAP15685_1 or AAP19303_1 or (AAP15685_1 and AAP16584_1) or (AAP16584_1 and AAP19303_1)

4. Murein crosslinking transpeptidase 1A:(A2pm->D-ala) (periplasm)
   Two linked disacharide pentapeptide murein units (uncrosslinked, middle of chain) -> D-Alanine + Two disacharide linked murein units, pentapeptide crosslinked tetrapeptide (A2pm->D-ala) (middle of chain)  (periplasm)
   Genes: AAP15627_1 or AAP15685_1 or AAP16153_1 or AAP19303_1

5. Murein D,D-carboxypeptidase (murein5px4p) (periplasm), EC 3.4.16.4
   H2O + Two disacharide linked murein units, pentapeptide crosslinked tetrapeptide (A2pm->D-ala) (middle of chain) -> D-Alanine + Two disacharide linked murein units, tetrapeptide corsslinked tetrapeptide (A2pm->D-ala) (middle of chain)  (periplasm)
   Genes: AAP16156_1 or AAP18502_1

6. Murein L,D-carboxypeptidase (murein5px4p) (periplasm), EC 3.4.17.13
   H2O + Two disacharide linked murein units, pentapeptide crosslinked tetrapeptide (A2pm->D-ala) (middle of chain) -> D-Alanyl-D-alanine + Two disacharide linked murein units, tripeptide crosslinked tetrapeptide (A2pm->D-ala) (middle of chain)  (periplasm)

7. Murein crosslinking transpeptidase 1B:(A2pm->A2pm) (periplasm)
   Two linked disacharide pentapeptide murein units (uncrosslinked, middle of chain) -> D-Alanyl-D-alanine + Two disacharide linked murein units, pentapeptide corsslinked tripeptide (A2pm->A2pm) (middle of chain)  (periplasm)
   Genes: AAP15685_1 or AAP19303_1

8. Murein D,D-carboxypeptidase (murein5p5p) (periplasm), EC 3.4.16.4
   H2O + Two linked disacharide pentapeptide murein units (uncrosslinked, middle of chain) -> D-Alanine + Two linked disacharide pentapeptide and tetrapeptide murein units (uncrosslinked, middle of chain)  (periplasm)
   Genes: AAP16156_1 or AAP18502_1

9. Murein D,D-carboxypeptidase (murein5p4p) (periplasm), EC 3.4.16.4
   H2O + Two linked disacharide pentapeptide and tetrapeptide murein units (uncrosslinked, middle of chain) -> D-Alanine + Two linked disacharide tetrapeptide murein units (uncrosslinked, middle of chain)  (periplasm)
   Genes: AAP16156_1 or AAP18502_1

10. Murein polymerizing transglycosylase 2 (three linked units)
   Undecaprenyl-diphospho-N-acetylmuramoyl-(N-acetylglucosamine)-L-ala-D-glu-meso-2,6-diaminopimeloyl-D-ala-D-ala [cytosol] + Two linked disacharide pentapeptide murein units (uncrosslinked, middle of chain) [periplasm] -> H+ [cytosol] + Undecaprenyl diphosphate [cytosol] + Three linked disacharide pentapeptide murein units (uncrosslinked, middle of chain) [periplasm]
   Genes: AAP15685_1 or AAP19303_1 or (AAP15685_1 and AAP16584_1) or (AAP16584_1 and AAP19303_1)

11. Murein crosslinking transpeptidase 1A:(A2pm->D-ala) (periplasm)
   Three linked disacharide pentapeptide murein units (uncrosslinked, middle of chain) -> 2 D-Alanine + Three disacharide linked murein units (pentapeptide crosslinked tetrapeptide (A2pm->D-ala) tetrapeptide corsslinked tetrapeptide (A2pm->D-ala)) (middle of chain)  (periplasm)
   Genes: AAP15627_1 or AAP15685_1 or AAP16153_1 or AAP19303_1

12. Murein D,D-carboxypeptidase (murein5px4px4p) (periplasm), EC 3.4.16.4
   H2O + Three disacharide linked murein units (pentapeptide crosslinked tetrapeptide (A2pm->D-ala) tetrapeptide corsslinked tetrapeptide (A2pm->D-ala)) (middle of chain) -> D-Alanine + Three disacharide linked murein units (tetrapeptide crosslinked tetrapeptide (A2pm->D-ala) & tetrapeptide corsslinked tetrapeptide (A2pm->D-ala)) (middle of chain)  (periplasm)
   Genes: AAP16156_1 or AAP18502_1

Genes: AAP15627_1, AAP15685_1, AAP16153_1, AAP19303_1, AAP16156_1, AAP18502_1, AAP16584_1